L-methionine biosynthesis I in an organism or community that the file does not name
Subsystem of SRR22360817_bin.20 (ParkinsonLab/Chicken_microbiome), a genome-scale metabolic model of an organism or community that the file does not name. It holds 12 reactions and 3 genes.

1. Succinyl-CoA:L-homoserine O-succinyltransferase (rxn01304_c0), EC 2.3.1.46
   Succinyl-CoA + L-Homoserine -> CoA + O-Succinyl-L-homoserine  (cytosol)
   Genes: k141_105243_2699_1833

2. O-Succinyl-L-homoserine succinate-lyase (adding cysteine) (rxn01816_c0), EC 2.5.1.48
   H+ + Succinate + Cystathionine <-> L-Cysteine + O-Succinyl-L-homoserine  (cytosol)
   Genes: k141_36746_5296_4160

3. L-Cysteine hydrogen-sulfide-lyase (deaminating; pyruvate-forming) (rxn00566_c0), EC 4.4.1.1, 4.2.1.15
   H2O + L-Cysteine -> H+ + Pyruvate + NH3 + H2S  (cytosol)
   Genes: k141_36746_5299_4169

4. L-Cystine L-Cysteine-lyase (deaminating) (rxn01735_c0), EC 4.4.1.1, 4.2.1.15
   H2O + L-Cystine <-> Pyruvate + NH3 + Thiocysteine  (cytosol)
   Genes: k141_36746_5299_4169

5. O4-succinyl-L-homoserine:hydrogen sulfide S-(3-amino-3-carboxypropyl)transferase (rxn05957_c0), EC 2.5.1.48
   H2S + O-Succinyl-L-homoserine <-> Succinate + Homocysteine  (cytosol)
   Genes: k141_36746_5296_4160

6. O4-succinyl-L-homoserine:L-selenocysteine Se-(3-amino-3-carboxypropyl)transferase (rxn03383_c0), EC 2.5.1.48
   Selenocysteine + O-Succinylhomoserine <-> H+ + Succinate + Selenocystathionine  (cytosol)
   Genes: k141_36746_5296_4160

7. O-Succinyl-L-homoserine succinate-lyase (adding cysteine) (rxn15395_c0), EC 2.5.1.48
   L-Cysteine + O-Succinyl-L-homoserine <-> H+ + Succinate + (2R)-2-azaniumyl-4-{[(2R)-2-azaniumyl-2-carboxylatoethyl]sulfanyl}butanoate  (cytosol)
   Genes: k141_36746_5296_4160

8. O-Acetylhomoserine succinate-lyase (adding cysteine) (rxn03382_c0), EC 2.5.1.48
   Selenocysteine + O-Acetylhomoserine <-> H+ + Acetate + Selenocystathionine  (cytosol)
   Genes: k141_36746_5296_4160

9. O-Acetyl-L-homoserine succinate-lyase (adding cysteine) (rxn02302_c0), EC 2.5.1.48
   O-Acetyl-L-homoserine + L-Cysteine <-> H+ + Acetate + Cystathionine  (cytosol)
   Genes: k141_36746_5296_4160

10. O-phosphorylhomoserine:selenocysteine Se-(3-amino-3-carboxypropyl)transferase (rxn06820_c0), EC 2.5.1.48
   Selenocysteine + O-Phosphorylhomoserine <-> Phosphate + H+ + Selenocystathionine  (cytosol)
   Genes: k141_36746_5296_4160

11. O-succinylhomoserine lyase (methanethiol) (rxn09948_c0), EC 2.5.1.48
   MTTL + O-Succinyl-L-homoserine -> H+ + L-Methionine + Succinate  (cytosol)
   Genes: k141_36746_5296_4160

12. O-phosphorylhomoserine:selenocysteine Se-(3-amino-3-carboxypropyl)transferase (rxn15500_c0), EC 2.5.1.48
   Selenocysteine + O-Phospho-L-homoserine -> Phosphate + Selenocystathionine  (cytosol)
   Genes: k141_36746_5296_4160

Genes: k141_36746_5299_4169, k141_105243_2699_1833, k141_36746_5296_4160